Cofactor and Prosthetic Group Biosynthesis in Bacillus smithii
Subsystem of KBase model GCF_001050115.1, a genome-scale metabolic model of Bacillus smithii. It holds 5 reactions and 8 genes.
The model file names no subsystems; reactions are grouped by the subsystem or pathway that their identifiers have in BiGG, VMH, KEGG or MetaCyc, so a group may be only a fragment of its pathway.

- S-Adenosyl-L-methionine + S + Dethiobiotin => L-Methionine + H+ + BIOT + 5'-Deoxyadenosine in the cytosol. Biotin synthase (EC 2.8.1.6), encoded by bioB [BSM4216_RS06785].
- NADH + H+ + 2-C-methyl-D-erythritol2-4-cyclodiphosphate => H2O + NAD + 1-Hydroxy-2-methyl-2-butenyl 4-diphosphate in the cytosol. 2C-methyl-D-erythritol 2,4 cyclodiphosphate dehydratase, encoded by ispG [BSM4216_RS10580].
- S-Adenosyl-L-methionine + 2-Demethylmenaquinone 8 => S-Adenosyl-homocysteine + H+ + Menaquinone 8 in the cytosol. S-adenosylmethione:2-demethylmenaquinone methyltransferase, encoded by BSM4216_RS09270.
- ATP + L-Tyrosine + L-Cysteine + 1-deoxy-D-xylulose5-phosphate => H2O + CO2 + PPi + AMP + L-Alanine + 2 H+ + 4-Methyl-5--2-phosphoethyl-thiazole + 4-Hydroxy-benzylalcohol in the cytosol. thiazole phosphate synthesis, encoded by BSM4216_RS11860 and BSM4216_RS02825 and BSM4216_RS10995 and BSM4216_RS11180 and BSM4216_RS07270.
- H2O + NAD + AIR => NADH + 2 Formate + 4 H+ + 4-Amino-5-phosphomethyl-2-methylpyrimidine in the cytosol. 4-amino-2-methyl-5-phosphomethylpyrimidine synthetase, no gene assigned.